Chloroalkane and chloroalkene degradation in Gardnerella pickettii JCP8017B
Subsystem of 1261063.4 (emmamglass/bacterialvaginosis_interactions), a genome-scale metabolic model of Gardnerella pickettii JCP8017B. It holds 3 reactions and 3 genes.
The model file names no subsystems; reactions are grouped by the subsystem or pathway that their identifiers have in BiGG, VMH, KEGG or MetaCyc, so a group may be only a fragment of its pathway.
Gene identifiers with a prefix, such as mmob:F6R98_04795, appear to be sequence matches in KEGG and can belong to other species.

1. Reduced Ferredoxin:Acetylene Oxidoreductase (Atp-Hydrolysing), EC 1.18.6.1
   Ethyne + H2O + ATP + H+ + Reducedferredoxin <-> Ethylene + ADP + Phosphate + Oxidizedferredoxin  (cytosol)
   Genes: mmob:F6R98_04795

2. cis-3-Chloro-2-propene-1-ol:NAD+ oxidoreductase, EC 1.1.1.1
   cis-3-Chloro-2-propene-1-ol + NAD <-> cis-3-Chloroallyl aldehyde + NADH + H+  (cytosol)
   Genes: gvh:HMPREF9231_0240 or gvg:HMPREF0421_20841

3. rxn04782, EC 4.1.1.-
   H+ + 3-Oxopropanoate <-> CO2 + Acetaldehyde  (cytosol)

Genes: mmob:F6R98_04795, gvh:HMPREF9231_0240, gvg:HMPREF0421_20841